Nicotinate and nicotinamide metabolism in Campylobacter jejuni subsp. jejuni 00-2538
Subsystem of 1380768.3 (emmamglass/PATHGENN), a genome-scale metabolic model of Campylobacter jejuni subsp. jejuni 00-2538. It holds 11 reactions and 11 genes.
The model file names no subsystems; reactions are grouped by the subsystem or pathway that their identifiers have in BiGG, VMH, KEGG or MetaCyc, so a group may be only a fragment of its pathway.
Gene identifiers with a prefix, such as cje:Cj0641, appear to be sequence matches in KEGG and can belong to other species.

reaction | equation | compartment | EC | gene rule | PMID
Rxnbwi-19.X | NAD + ATP <-> NADP + ADP + H+ | cytosol | 2.7.1.23 | cje:Cj0641 | -
Nicotinamide ribonucleotide phosphohydrolase | Nicotinamide ribonucleotide + H2O <-> N-Ribosylnicotinamide + Phosphate | cytosol | 3.1.3.5 | cje:Cj0293 | -
N-ribosylnicotinamide ribohydrolase | H2O + N-Ribosylnicotinamide -> beta-D-Ribofuranose + H+ + Nicotinamide | cytosol | 3.2.2.-, 3.2.2.1 | cln:UPTC3659_1553 | -
Nicotinamidase | Nicotinamide + H2O <-> NH3 + Niacin | cytosol | 3.5.1.19, 3.5.1.4 | cpel:CPEL_0209 | -
Nicotinate Phosphoribosyltransferase | PPi + Nicotinate ribonucleotide <-> PRPP + Niacin | cytosol | 2.4.2.11 | cje:Cj0230c or aaxa:NCTC10138_01451 | -
Nicotinamide-D-ribonucleotide amidohydrolase | H2O + Nicotinamide ribonucleotide <-> NH3 + Nicotinate ribonucleotide | cytosol | 3.5.1.42 | cji:CJSA_1005 | -
Nicotinate D-ribonucleotide phosphohydrolase | Nicotinate ribonucleotide + H2O -> Nicotinate D-ribonucleoside + Phosphate | cytosol | 3.1.3.5 | cje:Cj0293 | -
Atp:Nicotinamide-Nucleotide Adenylyltransferase, Nucleus | ATP + Nicotinate ribonucleotide -> PPi + Deamido-NAD | cytosol | 2.7.7.1, 2.7.7.18 | ccv:CCV52592_1250 or cje:Cj1404 | -
Nad(+) Synthetase | Deamido-NAD + ATP + NH3 -> NAD + PPi + AMP + 2 H+ | cytosol | 6.3.1.5, 6.3.5.1 | cje:Cj0810 | -
Atp:Nicotinamide-Nucleotide Adenylyltransferase, Nucleus | ATP + Nicotinamide ribonucleotide <-> NAD + PPi | cytosol | 2.7.7.1, 2.7.7.18 | ccv:CCV52592_1250 or cje:Cj1404 | -
Quinolinate Synthase | Iminoaspartate + Glycerone-phosphate -> Quinolinate + 2 H2O + Phosphate + H+ | cytosol | 2.5.1.72 | saga:M5M_19155 | -

Genes: cpel:CPEL_0209, cje:Cj0641, cje:Cj0293, cje:Cj0810, cln:UPTC3659_1553, cje:Cj0230c, aaxa:NCTC10138_01451, cji:CJSA_1005, ccv:CCV52592_1250, cje:Cj1404, saga:M5M_19155